1780378.0 (lanl/friendlyNets): Histidine metabolism
Organism: Clostridiales bacterium CHKCI001
5 reactions and 5 genes.
The model file names no subsystems; reactions are grouped by the subsystem or pathway that their identifiers have in BiGG, VMH, KEGG or MetaCyc, so a group may be only a fragment of its pathway.

reaction | equation | compartment | EC | gene rule | PMID
L-histidine ammonia-lyase (urocanate-forming) | L-Histidine → Urocanate + NH3 | cytosol | 4.3.1.3 | MCX7951468.1 | -
4,5-Dihydro-4-oxo-5-imidazolepropanoate hydro-lyase | H+ + 4-Imidazolone-5-propanoate ⇌ H2O + Urocanate | cytosol | 4.2.1.49 | MCX7951467.1 | -
L-Histidinol-phosphate phosphohydrolase | L-histidinol-phosphate + H2O → L-Histidinol + Phosphate | cytosol | 3.1.3.15 | MCX7950468.1 | -
4-imidazolone-5-propanoate amidohydrolase | 4-Imidazolone-5-propanoate + H2O + H+ → N-Formimino-L-glutamate | cytosol | 3.5.2.7 | MCX7950653.1 | -
5-Formiminotetrahydrofolate:L-glutamate N-formiminotransferase | L-Glutamate + 5-Formiminotetrahydrofolate ⇌ Tetrahydrofolate + N-Formimino-L-glutamate | cytosol | 2.1.2.5 | MCX7950654.1 or MCX7950654.1 | -